De Novo Triacylglycerol Biosynthesis TG(18:2(9Z,12Z)/20:4(8Z,11Z,14Z,17Z)/22:2(13Z,16Z)) (SMP0090820, PW091840)

Organism: Rattus norvegicus
Category: Metabolic

Summary
A triglyceride (TG, triacylglycerol, TAG, or triacylglyceride) is an ester derived from glycerol and three fatty acids. Triglycerides are the main constituents of body fat in humans and other animals, as well as vegetable fat. They are also present in the blood to enable the bidirectional transference of adipose fat and blood glucose from the liver, and are a major component of human skin oils (Wikipedia). De novo biosynthesis of triglycerides is also known as the phosphatidic acid pathway, and it is mainly associated with the liver and adipose tissue. All membrane-localized enzymes are coloured dark green in the image. First, dihydroxyacetone phosphate (or glycerone phosphate) from glycolysis is used by the cytosolic enzyme glycerol-3-phosphate dehydrogenase [NAD(+)] to synthesize sn-glycerol 3-phosphate. Second, the mitochondrial outer membrane enzyme glycerol-3-phosphate acyltransferase esterifies an acyl-group to the sn-1 position of sn-glycerol 3-phosphate to form 1-acyl-sn-glycerol 3-phosphate (lysophosphatidic acid or LPA). The next three steps are localized to the endoplasmic reticulum membrane. The enzyme 1-acyl-sn-glycerol-3-phosphate acyltransferase converts LPA into phosphatidic acid (1,2-diacyl-sn-glycerol 3-phosphate) by esterifying an acyl-group to the sn-2 position of the glycerol backbone. Next, magnesium-dependent phosphatidate phosphatase catalyzes the conversion of phosphatidic acid into diacylglycerol. Last, the enzyme diacylglycerol O-acyltransferase synthesizes triacylglycerol from diacylglycerol and a fatty acyl-CoA.

Steps
1. NADH + Dihydroxyacetone phosphate + Hydrogen Ion => NAD + Glycerol 3-phosphate; enzyme: Glycerol-3-phosphate dehydrogenase [NAD(+)], cytoplasmic (Gpd1l)
2. Linoleoyl-CoA + Glycerol 3-phosphate => Coenzyme A + LPA(18:2(9Z,12Z)/0:0); enzyme: Glycerol-3-phosphate acyltransferase 2, mitochondrial (Gpat2)
3. Transport: LPA(18:2(9Z,12Z)/0:0) [Mitochondrial Outer Membrane] => LPA(18:2(9Z,12Z)/0:0) [Endoplasmic Reticulum Membrane]
4. LPA(18:2(9Z,12Z)/0:0) + Eicosatetraenoyl-CoA => Coenzyme A + PA(18:2(9Z,12Z)/20:4(8Z,11Z,14Z,17Z)); enzyme: 1-acylglycerol-3-phosphate O-acyltransferase 1
5. Water + PA(18:2(9Z,12Z)/20:4(8Z,11Z,14Z,17Z)) => DG(18:2(9Z,12Z)/20:4(8Z,11Z,14Z,17Z)/0:0) + Phosphate; enzyme: Lipin 2
6. DG(18:2(9Z,12Z)/20:4(8Z,11Z,14Z,17Z)/0:0) + Docosadienoyl-CoA => Coenzyme A + TG(18:2(9Z,12Z)/20:4(8Z,11Z,14Z,17Z)/22:2(13Z,16Z)); enzyme: Diacylglycerol O-acyltransferase (Dgat1)

Linked pathways
Glycolysis via Dihydroxyacetone phosphate

Proteins
Glycerol-3-phosphate dehydrogenase [NAD(+)] (Gpd1l, D3ZAP9); Glycerol-3-phosphate acyltransferase 2, mitochondrial (Gpat2, D3ZI76); 1-acylglycerol-3-phosphate O-acyltransferase 1; Lipin 2; Diacylglycerol O-acyltransferase 1 (Dgat1, Q9ERM3)

Metabolites
Coenzyme A; DG(18:2(9Z,12Z)/20:4(8Z,11Z,14Z,17Z)/0:0); Dihydroxyacetone phosphate; Docosadienoyl-CoA; Eicosatetraenoyl-CoA; Glycerol 3-phosphate; Hydrogen Ion; LPA(18:2(9Z,12Z)/0:0); Linoleoyl-CoA; NAD; NADH; PA(18:2(9Z,12Z)/20:4(8Z,11Z,14Z,17Z)); Phosphate; TG(18:2(9Z,12Z)/20:4(8Z,11Z,14Z,17Z)/22:2(13Z,16Z)); Water